One subsystem of phe_o2 (SBRG/MetPath), a genome-scale metabolic model of Escherichia coli str. K-12 substr. MG1655: 15 reactions and 15 genes.

1. Homoserine O-succinyltransferase, EC 2.3.1.46
   L-Homoserine + Succinyl-CoA -> CoA + O-Succinyl-L-homoserine  (cytosol)
   Genes: metA [b4013]

2. O-succinylhomoserine lyase (L-cysteine), EC 2.5.1.48
   L-Cysteine + O-Succinyl-L-homoserine -> L-Cystathionine + H+ + Succinate  (cytosol)
   Genes: metB [b3939]

3. Cystathionine b-lyase, EC 4.4.1.8
   L-Cystathionine + H2O -> L-Homocysteine + Ammonium + Pyruvate  (cytosol)
   Genes: malY [b1622] or metC [b3008]

4. Homocysteine S-methyltransferase, EC 2.1.1, 2.1.1.10
   S-Adenosyl-L-methionine + L-Homocysteine -> S-Adenosyl-L-homocysteine + H+ + L-Methionine  (cytosol)
   Genes: mmuM [b0261]

5. S-adenosylhomocysteine nucleosidase, EC 3.2.2.9
   S-Adenosyl-L-homocysteine + H2O -> Adenine + S-Ribosyl-L-homocysteine  (cytosol)
   Genes: mtn [b0159]

6. S-ribosylhomocysteine cleavage enzyme, EC 4.4.1.21
   S-Ribosyl-L-homocysteine -> 4,5-dihydroxy-2,3-pentanedione + L-Homocysteine  (cytosol)
   Genes: luxS [b2687]

7. 4,5-dihydroxy-2,3-pentanedione cyclization (spontaneous)
   4,5-dihydroxy-2,3-pentanedione -> (2R,4S)-2-methyl-2,4-dihydroxydihydrofuran-3-one  (cytosol)
   Genes: none (spontaneous)

8. (2R,4S)-2-methyl-2,3,3,4-tetrahydroxytetrahydrofuran synthesis (spontaneous)
   H2O + (2R,4S)-2-methyl-2,4-dihydroxydihydrofuran-3-one -> (2R,4S)-2-methyl-2,3,3,4-tetrahydroxytetrahydrofuran  (cytosol)
   Genes: none (spontaneous)

9. Homocysteine Methyltransferase, EC 2.1.1.10
   L-Homocysteine + S-Methyl-L-methionine -> H+ + 2 L-Methionine  (cytosol)
   Genes: mmuM [b0261]

10. Methionine adenosyltransferase, EC 2.5.1.6
   ATP + H2O + L-Methionine -> S-Adenosyl-L-methionine + Phosphate + Diphosphate  (cytosol)
   Genes: metK [b2942]

11. Methionine oxidation (spontaneous)
   Hydrogen peroxide + L-Methionine -> H2O + L-Methionine Sulfoxide  (cytosol)
   Genes: none (spontaneous)

12. L-methionine-S-oxide reductase, EC 1.8.4.13, 1.8.4.14
   L-Methionine Sulfoxide + Reduced thioredoxin -> H2O + L-Methionine + Oxidized thioredoxin  (cytosol)
   Genes: (msrA [b4219] and trxC [b2582]) or (msrA [b4219] and trxA [b3781]) or (bisC [b3551] and trxC [b2582]) or (bisC [b3551] and trxA [b3781])

13. Methionine oxidation 2 (spontaneous)
   Hydrogen peroxide + L-Methionine -> H2O + L-methionine-R-sulfoxide  (cytosol)
   Genes: none (spontaneous)

14. L-methionine-R-sulfoxide reductase, EC 1.8.4.14
   L-methionine-R-sulfoxide + Reduced thioredoxin -> H2O + L-Methionine + Oxidized thioredoxin  (cytosol)
   Genes: (msrB [b1778] and trxC [b2582]) or (msrB [b1778] and trxA [b3781])

15. Methionine synthase, EC 2.1.1.13
   5-Methyltetrahydrofolate + L-Homocysteine -> H+ + L-Methionine + 5,6,7,8-Tetrahydrofolate  (cytosol)
   Genes: metH [b4019] or metE [b3829]

Genes: mtn, malY, metC, mmuM, metA, metK, metH, metE, msrA, trxC, trxA, bisC, msrB, luxS, metB

Subsystem: Methionine Metabolism